Tyrosine metabolism in Staphylococcus sp. SM9054
Subsystem of 2807624.3 (emmamglass/PATHGENN), a genome-scale metabolic model of Staphylococcus sp. SM9054. It holds 3 reactions and 6 genes.
The model file names no subsystems; reactions are grouped by the subsystem or pathway that their identifiers have in BiGG, VMH, KEGG or MetaCyc, so a group may be only a fragment of its pathway.
The model names genes by KEGG entries, such as sah:SaurJH1_0643. These are probably homologs, not this organism's own genes.

reaction | equation | compartment | EC | gene rule | PMID
rxn38318_c: 3,4-Dihydroxyphenylglycolaldehyde Reductase | 3,4-Dihydroxymandelaldehyde + NADH + H+ <=> 3,4-Dihydroxyphenylethyleneglycol + NAD | cytosol | 1.1.1.1 | sah:SaurJH1_0643 or sau:SA0143 or reh:H16_B1699 or ene:ENT_01630 | -
rxn00801_c: 3-Fumarylpyruvate Fumarylhydrolase | 3-Fumarylpyruvate + H2O => Pyruvate + H+ + Fumarate | cytosol | 3.7.1.-, 3.7.1.20, 3.7.1.5 | gsr:GS3922_09205 | -
rxn01203_c: rxn01203 | Pyruvate + 4-Oxobutanoate <=> 2,4-Dihydroxyhept-2-enedioate | cytosol | 4.1.2.- | pol:Bpro_4781 | -